(5Z)-dodecenoate biosynthesis I in Enterococcus faecalis
Subsystem of KB1 (AGStecher/OMM12-Resource), a genome-scale metabolic model of Enterococcus faecalis. It holds 45 reactions and 8 genes.

1. Dodecanoyl-[acyl-carrier protein]:malonyl-CoA C-acyltransferase(decarboxylating, oxoacyl- and enoyl-reducing), EC 1.3.1.9
   H+ + NADH + (2E)-Dodecenoyl-[acp] -> NAD + Dodecanoyl-ACP  (cytosol)
   Genes: QQR11284_1 or QQR11360_1 or QQR12980_1

2. dodecanoyl-[acyl-carrier-protein]:malonyl-[acyl-carrier-protein] C-acyltransferase (decarboxylating), EC 2.3.1.180
   H+ + Dodecanoyl-ACP + Malonyl-acyl-carrierprotein- -> CO2 + 3-oxotetradecanoyl-acp + ACP  (cytosol)
   Genes: QQR11098_1 or QQR11103_1 or QQR11284_1 or QQR11360_1 or QQR12979_1

3. (3R)-3-Hydroxybutanoyl-[acyl-carrier-protein] hydro-lyase, EC 4.2.1.59, 4.2.1.58, 4.2.1.60, 4.2.1.61
   (R)-3-Hydroxybutanoyl-[acyl-carrier protein] -> H2O + But-2-enoyl-[acyl-carrier protein]  (cytosol)
   Genes: QQR11105_1 or QQR12978_1

4. Butyryl-[acyl-carrier protein]:malonyl-CoA C-acyltransferase(decarboxylating, oxoacyl- and enoyl-reducing), EC 1.3.1.9
   H+ + NADH + But-2-enoyl-[acyl-carrier protein] -> NAD + Butyryl-ACP  (cytosol)
   Genes: QQR11284_1 or QQR11360_1 or QQR12980_1

5. butyryl-[acyl-carrier protein]:malonyl-[acyl-carrier-protein] C-acyltransferase (decarboxylating), EC 2.3.1.180
   H+ + Butyryl-ACP + Malonyl-acyl-carrierprotein- -> CO2 + 3-Oxohexanoyl-[acp] + ACP  (cytosol)
   Genes: QQR11098_1 or QQR11103_1 or QQR11284_1 or QQR11360_1 or QQR12979_1

6. 3-hydroxyacyl-[acyl-carrier-protein] dehydratase (n-C4:0), EC 4.2.1.59, 4.2.1.58, 4.2.1.60, 4.2.1.61
   (R)-3-Hydroxyacyl-[acyl-carrier protein] <-> H2O + But-2-enoyl-[acyl-carrier protein]  (cytosol)
   Genes: QQR11105_1 or QQR12978_1

7. (3R)-3-Hydroxybutanoyl-[acyl-carrier-protein] hydro-lyase, EC 4.2.1.59, 4.2.1.58, 4.2.1.60, 4.2.1.61
   D-3-Hydroxyhexanoyl-[acp] <-> H2O + (2E)-Hexenoyl-[acp]  (cytosol)
   Genes: QQR11105_1 or QQR11284_1 or QQR11360_1 or QQR12978_1

8. Hexanoyl-[acyl-carrier protein]:malonyl-CoA C-acyltransferase(decarboxylating, oxoacyl- and enoyl-reducing), EC 1.3.1.9
   H+ + NADH + (2E)-Hexenoyl-[acp] -> NAD + Hexanoyl-ACP  (cytosol)
   Genes: QQR11284_1 or QQR11360_1 or QQR12980_1

9. hexanoyl-[acyl-carrier protein]:malonyl-[acyl-carrier-protein] C-acyltransferase (decarboxylating), EC 2.3.1.180
   H+ + Hexanoyl-ACP + Malonyl-acyl-carrierprotein- -> CO2 + 3-oxooctanoyl-acp + ACP  (cytosol)
   Genes: QQR11098_1 or QQR11103_1 or QQR11284_1 or QQR11360_1 or QQR12979_1

10. (3R)-3-Hydroxypalmitoyl-[acyl-carrier-protein] hydro-lyase, EC 4.2.1.59, 4.2.1.58, 4.2.1.60, 4.2.1.61
   R-3-hydroxypalmitoyl-acyl-carrierprotein- <-> H2O + (2E)-Hexadecenoyl-[acp]  (cytosol)
   Genes: QQR11105_1 or QQR11284_1 or QQR11360_1 or QQR12978_1

11. Hexadecanoyl-[acyl-carrier protein]:malonyl-CoA C-acyltransferase(decarboxylating, oxoacyl- and enoyl-reducing), EC 1.3.1.9
   H+ + NADH + (2E)-Hexadecenoyl-[acp] -> NAD + hexadecanoyl-acp  (cytosol)
   Genes: QQR11284_1 or QQR11360_1 or QQR12980_1

12. trans hexadecenoyl-[acp] reductase, EC 1.3.1.9
   H+ + NADH + (2E)-Hexadecenoyl-[acp] -> NAD + Palmitoyl-ACP  (cytosol)
   Genes: QQR12980_1

13. 3-oxoacyl-[acyl-carrier-protein] synthase (n-C18:0), EC 2.3.1.179, 2.3.1.41
   H+ + Malonyl-acyl-carrierprotein- + Palmitoyl-ACP -> CO2 + ACP + 3-Oxooctadecanoyl-[acyl-carrier protein]  (cytosol)
   Genes: QQR11103_1 or QQR12979_1

14. (3R)-3-Hydroxybutanoyl-[acyl-carrier-protein] hydro-lyase, EC 4.2.1.59, 4.2.1.58, 4.2.1.60, 4.2.1.61
   (R)-3-Hydroxydecanoyl-[acyl-carrier protein] <-> H2O + (2E)-Decenoyl-[acp]  (cytosol)
   Genes: QQR11105_1 or QQR11284_1 or QQR11360_1 or QQR12978_1

15. Decanoyl-[acyl-carrier protein]:malonyl-CoA C-acyltransferase(decarboxylating, oxoacyl- and enoyl-reducing), EC 1.3.1.9
   H+ + NADH + (2E)-Decenoyl-[acp] -> NAD + Decanoyl-ACP  (cytosol)
   Genes: QQR11284_1 or QQR11360_1 or QQR12980_1

16. Decanoyl-[acyl-carrier protein]:malonyl-[acyl-carrier-protein] C-acyltransferase (decarboxylating), EC 2.3.1.180
   H+ + Decanoyl-ACP + Malonyl-acyl-carrierprotein- -> CO2 + 3-oxododecanoyl-acp + ACP  (cytosol)
   Genes: QQR11098_1 or QQR11103_1 or QQR11284_1 or QQR11360_1 or QQR12979_1

17. (3R)-3-Hydroxybutanoyl-[acyl-carrier-protein] hydro-lyase, EC 4.2.1.59, 4.2.1.58, 4.2.1.60, 4.2.1.61
   (R)-3-Hydroxyoctanoyl-[acyl-carrier protein] -> H2O + (2E)-Octenoyl-[acp]  (cytosol)
   Genes: QQR11105_1 or QQR11284_1 or QQR11360_1 or QQR12978_1

18. Octanoyl-[acyl-carrier protein]:malonyl-CoA C-acyltransferase(decarboxylating, oxoacyl- and enoyl-reducing), EC 1.3.1.9
   H+ + NADH + (2E)-Octenoyl-[acp] -> NAD + Octanoyl-ACP  (cytosol)
   Genes: QQR11284_1 or QQR11360_1 or QQR12980_1

19. Octanoyl-[acyl-carrier protein]:malonyl-[acyl-carrier-protein] C-acyltransferase (decarboxylating), EC 2.3.1.180
   H+ + Octanoyl-ACP + Malonyl-acyl-carrierprotein- -> CO2 + 3-oxodecanoyl-acp + ACP  (cytosol)
   Genes: QQR11098_1 or QQR11103_1 or QQR11284_1 or QQR11360_1 or QQR12979_1

20. (3R)-3-Hydroxypalmitoyl-[acyl-carrier-protein] hydro-lyase, EC 4.2.1.59, 4.2.1.58, 4.2.1.60, 4.2.1.61
   HMA <-> H2O + (2E)-Tetradecenoyl-[acp]  (cytosol)
   Genes: QQR11105_1 or QQR11284_1 or QQR11360_1 or QQR12978_1

21. Tetradecanoyl-[acyl-carrier protein]:malonyl-CoA C-acyltransferase(decarboxylating, oxoacyl- and enoyl-reducing), EC 1.3.1.9
   H+ + NADH + (2E)-Tetradecenoyl-[acp] -> NAD + Myristoyl-ACP  (cytosol)
   Genes: QQR11284_1 or QQR11360_1 or QQR12980_1

22. Tetradecanoyl-[acyl-carrier protein]:malonyl-[acyl-carrier-protein] C-acyltransferase (decarboxylating), EC 2.3.1.180
   H+ + Myristoyl-ACP + Malonyl-acyl-carrierprotein- -> CO2 + 3-oxohexadecanoyl-acp + ACP  (cytosol)
   Genes: QQR11098_1 or QQR11103_1 or QQR11284_1 or QQR11360_1 or QQR12979_1

23. acyl-[acyl-carrier-protein]:NAD+ oxidoreductase, EC 1.3.1.9
   H+ + NADH + trans-2,3-Dehydroacyl-[acyl-carrier protein] -> NAD + Acyl-[acyl-carrier protein]  (cytosol)
   Genes: QQR12980_1

24. (3R)-3-Hydroxypalmitoyl-[acyl-carrier protein] hydro-lyase, EC 4.2.1.59, 4.2.1.58, 4.2.1.60, 4.2.1.61
   R-3-hydroxypalmitoyl-acyl-carrierprotein- <-> H2O + 2-Hexadecenoyl-[acyl-carrier protein]  (cytosol)
   Genes: QQR11105_1 or QQR12978_1

25. rxn07579, EC 1.3.1.9
   H+ + NADH + (2E)-Octadecenoyl-[acp] -> NAD + Stearoyl-[acyl-carrier protein]  (cytosol)
   Genes: QQR12980_1

26. 3-hydroxyacyl-[acyl-carrier-protein] dehydratase (n-C12:1), EC 4.2.1.59, 4.2.1.58, 4.2.1.60, 4.2.1.61
   (R)-3-hydroxy-cis-dodec-5-enoyl-[acyl-carrier protein] -> H2O + trans-3-cis-5-dodecenoyl-[acyl-carrier protein]  (cytosol)
   Genes: QQR11105_1 or QQR12978_1

27. enoyl-[acyl-carrier-protein] reductase (NADH) (n-C12:1), EC 1.3.1.9
   H+ + NADH + trans-3-cis-5-dodecenoyl-[acyl-carrier protein] <-> NAD + cis-dodec-5-enoyl-[acyl-carrier protein]  (cytosol)
   Genes: QQR12980_1

28. 3-oxoacyl-[acyl-carrier-protein] synthase (n-C14:1), EC 2.3.1.179, 2.3.1.41
   H+ + Malonyl-acyl-carrierprotein- + cis-dodec-5-enoyl-[acyl-carrier protein] -> CO2 + ACP + 3-oxo-cis-myristol-7-eoyl-[acyl-carrier protein]  (cytosol)
   Genes: QQR11103_1 or QQR12979_1

29. 3-hydroxyacyl-[acyl-carrier-protein] dehydratase (n-C14:1), EC 4.2.1.59, 4.2.1.58, 4.2.1.60, 4.2.1.61
   (R)-3-hydroxy-cis-myristol-7-eoyl-[acyl-carrier protein] -> H2O + trans-3-cis-7-myristoleoyl-[acyl-carrier protein]  (cytosol)
   Genes: QQR11105_1 or QQR12978_1

30. enoyl-[acyl-carrier-protein] reductase (NADH) (n-C14:1), EC 1.3.1.9
   H+ + NADH + trans-3-cis-7-myristoleoyl-[acyl-carrier protein] <-> NAD + Tetradecenoyl-ACP  (cytosol)
   Genes: QQR12980_1

31. 3-oxoacyl-[acyl-carrier-protein] synthase (n-C16:1), EC 2.3.1.179, 2.3.1.41
   H+ + Malonyl-acyl-carrierprotein- + Tetradecenoyl-ACP -> CO2 + ACP + 3-oxo-cis-palm-9-eoyl-[acyl-carrier protein]  (cytosol)
   Genes: QQR11103_1 or QQR12979_1

32. 3-hydroxyacyl-[acyl-carrier-protein] dehydratase (n-C16:1), EC 4.2.1.59, 4.2.1.58, 4.2.1.60, 4.2.1.61
   (R)-3-hydroxy-cis-palm-9-eoyl-[acyl-carrier protein] -> H2O + trans-3-cis-9-palmitoleoyl-[acyl-carrier protein]  (cytosol)
   Genes: QQR11105_1 or QQR12978_1

33. enoyl-[acyl-carrier-protein] reductase (NADH) (n-C16:1), EC 1.3.1.9
   H+ + NADH + trans-3-cis-9-palmitoleoyl-[acyl-carrier protein] <-> NAD + Hexadecenoyl-ACP  (cytosol)
   Genes: QQR12980_1

34. 3-oxoacyl-[acyl-carrier-protein] synthase (n-C18:1), EC 2.3.1.179, 2.3.1.41
   H+ + Malonyl-acyl-carrierprotein- + Hexadecenoyl-ACP -> CO2 + ACP + 3-oxo-cis-vacc-11-enoyl-[acyl-carrier protein]  (cytosol)
   Genes: QQR11103_1 or QQR12979_1

35. 3-hydroxyacyl-[acyl-carrier-protein] dehydratase (n-C18:0), EC 4.2.1.59, 4.2.1.58, 4.2.1.60, 4.2.1.61
   R-3-Hydroxyoctadecanoyl-acyl-carrierprotein- -> H2O + trans-octadec-2-enoyl-[acyl-carrier protein]  (cytosol)
   Genes: QQR11105_1 or QQR12978_1

36. 3-hydroxyacyl-[acyl-carrier-protein] dehydratase (n-C18:1), EC 4.2.1.59, 4.2.1.58, 4.2.1.60, 4.2.1.61
   (R)-3-hydroxy-cis-vacc-11-enoyl-[acyl-carrier protein] -> H2O + trans-3-cis-11-vacceoyl-[acyl-carrier protein]  (cytosol)
   Genes: QQR11105_1 or QQR12978_1

37. enoyl-[acyl-carrier-protein] reductase (NADH) (n-C18:1), EC 1.3.1.9
   H+ + NADH + trans-3-cis-11-vacceoyl-[acyl-carrier protein] <-> NAD + Octadecenoyl-ACP  (cytosol)
   Genes: QQR12980_1

38. 3-oxoacyl-[acyl-carrier-protein] synthase (n-C12:1), EC 2.3.1.179, 2.3.1.41
   H+ + Malonyl-acyl-carrierprotein- + cis-dec-3-enoyl-[acyl-carrier protein] -> CO2 + ACP + 3-oxo-cis-dodec-5-enoyl-[acyl-carrier protein]  (cytosol)
   Genes: QQR11103_1 or QQR12979_1

39. b-ketoacyl synthetase (Iso-C14:0), EC 2.3.1.179, 2.3.1.41
   12 H+ + 8 NADPH + 4 Malonyl-acyl-carrierprotein- + Iso-C6:0 ACP -> 4 H2O + 4 CO2 + 8 NADP + 4 ACP + Iso-C14:0 ACP  (cytosol)
   Genes: QQR11103_1 or QQR12979_1

40. b-ketoacyl synthetase (Iso-C15:0), EC 2.3.1.179, 2.3.1.41
   12 H+ + 8 NADPH + 4 Malonyl-acyl-carrierprotein- + Iso-C7:0 ACP -> 4 H2O + 4 CO2 + 8 NADP + 4 ACP + iso-C15:0 ACP  (cytosol)
   Genes: QQR11103_1 or QQR12979_1

41. b-ketoacyl synthetase (C15:0), EC 2.3.1.179, 2.3.1.41
   15 H+ + 10 NADPH + 5 Malonyl-acyl-carrierprotein- + Fatty Acid (n-C5:0 ACP) -> 5 H2O + 5 CO2 + 10 NADP + 5 ACP + pentadecanoyl-ACP (n-C15:0ACP)  (cytosol)
   Genes: QQR11103_1 or QQR12979_1

42. b-ketoacyl synthetase (Iso-C16:0), EC 2.3.1.179, 2.3.1.41
   15 H+ + 10 NADPH + 5 Malonyl-acyl-carrierprotein- + Iso-C6:0 ACP -> 5 H2O + 5 CO2 + 10 NADP + 5 ACP + Iso-C16:0 ACP  (cytosol)
   Genes: QQR11103_1 or QQR12979_1

43. b-ketoacyl synthetase (C17:0), EC 2.3.1.179, 2.3.1.41
   18 H+ + 12 NADPH + 6 Malonyl-acyl-carrierprotein- + Fatty Acid (n-C5:0 ACP) -> 6 H2O + 6 CO2 + 12 NADP + 6 ACP + heptadecanoyl-ACP (n-C17:0ACP)  (cytosol)
   Genes: QQR11103_1 or QQR12979_1

44. MALONYL-ACPDECARBOX-RXN, EC 2.3.1.179, 2.3.1.41
   H+ + Malonyl-acyl-carrierprotein- -> CO2 + Acetyl-ACP  (cytosol)
   Genes: QQR11103_1 or QQR12979_1

45. Acyl-[acyl-carrier-protein]:malonyl-[acyl-carrier-protein] C-acyltransferase (decarboxylating), EC 2.3.1.180
   H+ + Malonyl-acyl-carrierprotein- + Acetyl-ACP -> CO2 + Acetoacetyl-ACP + ACP  (cytosol)
   Genes: QQR11098_1 or QQR11103_1 or QQR11284_1 or QQR11360_1 or QQR12979_1

Genes: QQR11284_1, QQR11360_1, QQR12980_1, QQR11105_1, QQR12978_1, QQR11098_1, QQR11103_1, QQR12979_1